One subsystem of bin48.mdl (vicru93/Community-scale-metabolic-modelling-in-AD), a genome-scale metabolic model of an organism or community that the file does not name: 6 reactions and 3 genes.
The model file names no subsystems; reactions are grouped by the subsystem or pathway that their identifiers have in BiGG, VMH, KEGG or MetaCyc, so a group may be only a fragment of its pathway.

reaction | equation | compartment | EC | gene rule | PMID
acyl-[acyl-carrier-protein] synthetase  (n-C16:1) | ATP + ACP + hexadecenoate => PPi + AMP + 2 H+ + Hexadecenoyl-ACP | cytosol | 6.2.1.20 | bin48.fa_assembly.RAST.CDS.736_mRNA and bin48.fa_assembly.RAST.CDS.736 | -
3-hydroxyacyl-[acyl-carrier-protein] dehydratase (n-C12:1) | (R)-3-hydroxy-cis-dodec-5-enoyl-[acyl-carrier protein] <=> H2O + trans-3-cis-5-dodecenoyl-[acyl-carrier protein] | cytosol | 4.2.1.61 | bin48.fa_assembly.RAST.CDS.543 | -
laurate-[acyl-carrier-protein] ligase | ATP + ddca + ACP => PPi + AMP + H+ + Dodecanoyl-ACP | cytosol | 6.2.1.20 | bin48.fa_assembly.RAST.CDS.736_mRNA and bin48.fa_assembly.RAST.CDS.736 | -
3-hydroxyacyl-[acyl-carrier-protein] dehydratase (n-C18:0) | R-3-Hydroxyoctadecanoyl-acyl-carrierprotein- <=> H2O + trans-octadec-2-enoyl-[acyl-carrier protein] | cytosol | 4.2.1.61 | bin48.fa_assembly.RAST.CDS.543 | -
acyl-[acyl-carrier-protein] synthetase  (n-C14:1) | ATP + ACP + tetradecenoate => PPi + AMP + 2 H+ + Tetradecenoyl-ACP | cytosol | 6.2.1.20 | bin48.fa_assembly.RAST.CDS.736_mRNA and bin48.fa_assembly.RAST.CDS.736 | -
3-hydroxyacyl-[acyl-carrier-protein] dehydratase (n-C14:1) | (R)-3-hydroxy-cis-myristol-7-eoyl-[acyl-carrier protein] <=> H2O + trans-3-cis-7-myristoleoyl-[acyl-carrier protein] | cytosol | 4.2.1.61 | bin48.fa_assembly.RAST.CDS.543 | -

Subsystem: Cell Envelope Biosynthesis